Tyrosine, Tryptophan, and Phenylalanine Metabolism in an organism or community that the file does not name
Subsystem of Skeletal Muscle ['T3(81385)'] (ACabbia/tissueModels-distance), a genome-scale metabolic model of an organism or community that the file does not name. It holds 3 reactions and 3 genes.
The model file names no subsystems; reactions are grouped by the subsystem or pathway that their identifiers have in BiGG, VMH, KEGG or MetaCyc, so a group may be only a fragment of its pathway.

reaction | equation | compartment | EC | gene rule | PMID
catalase A, peroxisomal | 2 hydrogen peroxide => 2 water + dioxygen | peroxisome | 1.11.1.21, 1.11.1.6 | HGNC:1516 | -
phenylalanine transaminase | 2-oxoglutarate(2-) + L-phenylalanine <=> L-glutamate(1-) + keto-phenylpyruvate | cytoplasm | 2.6.1.1, 2.6.1.5, 2.6.1.57 | HGNC:4432 | -
tyrosine transaminase | 2-oxoglutarate(2-) + L-tyrosine <=> 3-(4-hydroxyphenyl)pyruvate + L-glutamate(1-) | cytoplasm | 2.6.1.1, 2.6.1.5, 2.6.1.57 | HGNC:11573 or HGNC:4432 | -